SRR9206195.asm1 (Gibbons-Lab/2021_microbiome_course_data): Glycerophospholipid metabolism
Organism: an organism or community that the file does not name
94 reactions and 12 genes.
The model file names no subsystems; reactions are grouped by the subsystem or pathway that their identifiers have in BiGG, VMH, KEGG or MetaCyc, so a group may be only a fragment of its pathway.

- 2-Acyl-sn-glycero-3-phosphoglycerol (n-C16:1) + Cis-hexadec-9-enoyl-[acyl-carrier protein] (n-C16:1) -> Acyl carrier protein + Phosphatidylglycerol (dihexadec-9-enoyl, n-C16:1) in the cytosol. 2 acyl acyl carrier protein glycerophospho glycerol acyltransferase  n C160, encoded by k141_50_319.
- 2-Acyl-sn-glycero-3-phosphoethanolamine (n-C16:1) + Cis-hexadec-9-enoyl-[acyl-carrier protein] (n-C16:1) -> Acyl carrier protein + Phosphatidylethanolamine (dihexadec-9enoyl, n-C16:1) in the cytosol. 2 acyl acyl carrier protein glycerophospho glycerol acyltransferase  n C160, encoded by k141_50_319.
- 2-Acyl-sn-glycero-3-phosphoethanolamine (n-C12:0) + ATP + Dodecanoate (n-C12:0) -> AMP + Phosphatidylethanolamine (didodecanoyl, n-C12:0) + Diphosphate in the cytosol. 2-acyl-glycerophospho-ethanolamine acyltransferase (n-C12:0), encoded by k141_63_32.
- 2-Acyl-sn-glycero-3-phosphoethanolamine (n-C14:0) + ATP + Tetradecanoate (n-C14:0) -> AMP + Phosphatidylethanolamine (ditetradecanoyl, n-C14:0) + Diphosphate in the cytosol. 2-acyl-glycerophospho-ethanolamine acyltransferase (n-C14:0), encoded by k141_63_32.
- 2-Acyl-sn-glycero-3-phosphoethanolamine (n-C14:1) + ATP + Tetradecenoate (n-C14:1) -> AMP + Phosphatidylethanolamine (ditetradec-7-enoyl, n-C14:1) + Diphosphate in the cytosol. 2-acyl-glycerophospho-ethanolamine acyltransferase (n-C14:1), encoded by k141_63_32.
- 2-Acyl-sn-glycero-3-phosphoethanolamine (n-C16:0) + ATP + Hexadecanoate (n-C16:0) -> AMP + Phosphatidylethanolamine (dihexadecanoyl, n-C16:0) + Diphosphate in the cytosol. 2-acyl-glycerophospho-ethanolamine acyltransferase (n-C16:0) (EC 2.3.1.40), encoded by k141_63_32.
- 2-Acyl-sn-glycero-3-phosphoethanolamine (n-C16:1) + ATP + Hexadecenoate (n-C16:1) -> AMP + Phosphatidylethanolamine (dihexadec-9enoyl, n-C16:1) + Diphosphate in the cytosol. 2-acyl-glycerophospho-ethanolamine acyltransferase (n-C16:1), encoded by k141_63_32.
- 2-Acyl-sn-glycero-3-phosphoethanolamine (n-C18:0) + ATP + Octadecanoate (n-C18:0) -> AMP + Phosphatidylethanolamine (dioctadecanoyl, n-C18:0) + Diphosphate in the cytosol. 2-acyl-glycerophospho-ethanolamine acyltransferase (n-C18:0) (EC 2.3.1.40), encoded by k141_63_32.
- 2-Acyl-sn-glycero-3-phosphoethanolamine (n-C18:1) + ATP + Octadecenoate (n-C18:1) -> AMP + Phosphatidylethanolamine (dioctadec-11-enoyl, n-C18:1) + Diphosphate in the cytosol. 2-acyl-glycerophospho-ethanolamine acyltransferase (n-C18:1), encoded by k141_63_32.
- 2-Acyl-sn-glycero-3-phosphoglycerol (n-C12:0) + ATP + Dodecanoate (n-C12:0) -> AMP + Phosphatidylglycerol (didodecanoyl, n-C12:0) + Diphosphate in the cytosol. 2-acyl-glycerophospho-glycerol acyltransferase (n-C12:0), encoded by k141_63_32.
- 2-Acyl-sn-glycero-3-phosphoglycerol (n-C14:1) + ATP + Tetradecenoate (n-C14:1) -> AMP + Phosphatidylglycerol (ditetradec-7-enoyl, n-C14:1) + Diphosphate in the cytosol. 2-acyl-glycerophospho-glycerol acyltransferase (n-C14:1), encoded by k141_63_32.
- 2-Acyl-sn-glycero-3-phosphoglycerol (n-C16:0) + ATP + Hexadecanoate (n-C16:0) -> AMP + Phosphatidylglycerol (dihexadecanoyl, n-C16:0) + Diphosphate in the cytosol. 2-acyl-glycerophospho-glycerol acyltransferase (n-C16:0), encoded by k141_63_32.
- 2 Phosphatidylglycerol (dihexadecanoyl, n-C16:0) <-> Cardiolipin (tetrahexadecanoyl, n-C16:0) + Glycerol in the cytosol. Cardiolipin synthase (n-C16:0), encoded by k141_50_163.
- CDP-1,2-dihexadecanoylglycerol + Phosphatidylglycerol (dihexadecanoyl, n-C16:0) <-> Cardiolipin (tetrahexadecanoyl, n-C16:0) + CMP + H+ in the cytosol. CLS, no gene assigned.
- 2-Acyl-sn-glycero-3-phosphoglycerol (n-C16:1) + ATP + Hexadecenoate (n-C16:1) -> AMP + Phosphatidylglycerol (dihexadec-9-enoyl, n-C16:1) + Diphosphate in the cytosol. 2-acyl-glycerophospho-glycerol acyltransferase (n-C16:1), encoded by k141_63_32.
- 2-Acyl-sn-glycero-3-phosphoglycerol (n-C18:0) + ATP + Octadecanoate (n-C18:0) -> AMP + Phosphatidylglycerol (dioctadecanoyl, n-C18:0) + Diphosphate in the cytosol. 2-acyl-glycerophospho-glycerol acyltransferase (n-C18:0), encoded by k141_63_32.
- 2-Acyl-sn-glycero-3-phosphoglycerol (n-C18:1) + ATP + Octadecenoate (n-C18:1) -> AMP + Phosphatidylglycerol (dioctadec-11-enoyl, n-C18:1) + Diphosphate in the cytosol. 2-acyl-glycerophospho-glycerol acyltransferase (n-C18:1), encoded by k141_63_32.
- Dodecanoyl-ACP (n-C12:0ACP) + H+ + Phosphate -> Acyl carrier protein + Dodecanoly-phosphate (n-C12:0) in the cytosol. Acyl-(acyl carrier protein):phosphate acyltransferase (C12:0), encoded by k141_66_480 or (k141_14_9 and k141_66_480).
- Dodecanoly-phosphate (n-C12:0) + Glycerol 3-phosphate -> 1-dodecanoyl-sn-glycerol 3-phosphate + H+ + Phosphate in the cytosol. Acyl-phosphate:glycerol-3-phosphate acyltransferase (C12:0), encoded by k141_35_58.
- 1-dodecanoyl-sn-glycerol 3-phosphate + Dodecanoyl-ACP (n-C12:0ACP) -> Acyl carrier protein + 1,2-didodecanoyl-sn-glycerol 3-phosphate in the cytosol. 1-tetradecanoyl-sn-glycerol 3-phosphate O-acyltransferase (n-C12:0) (EC 2.3.1.51), encoded by k141_44_177.
- CTP + H+ + 1,2-didodecanoyl-sn-glycerol 3-phosphate -> CDP-1,2-didodecanoylglycerol + Diphosphate in the cytosol. CDP-diacylglycerol synthetase (n-C12:0) (EC 2.7.7.41), encoded by k141_65_79.
- CDP-1,2-didodecanoylglycerol + Glycerol 3-phosphate -> CMP + H+ + Phosphatidylglycerophosphate (didodecanoyl, n-C12:0) in the cytosol. Phosphatidylglycerol synthase (n-C12:0) (EC 2.7.8.5), no gene assigned.
- H+ + Phosphate + Cis-tetradec-7-enoyl-[acyl-carrier protein] (n-C14:1) -> Acyl carrier protein + Tetradecanoyl-phosphate (n-C14:1) in the cytosol. Acyl-(acyl carrier protein):phosphate acyltransferase (C14:1), encoded by k141_66_480 or (k141_14_9 and k141_66_480).
- Glycerol 3-phosphate + Tetradecanoyl-phosphate (n-C14:1) -> 1-tetradec-7-enoyl-sn-glycerol 3-phosphate + H+ + Phosphate in the cytosol. Acyl-phosphate:glycerol-3-phosphate acyltransferase (C14:1), encoded by k141_35_58.
- 1-tetradec-7-enoyl-sn-glycerol 3-phosphate + Cis-tetradec-7-enoyl-[acyl-carrier protein] (n-C14:1) -> Acyl carrier protein + 1,2-ditetradec-7-enoyl-sn-glycerol 3-phosphate in the cytosol. 1-tetradec-7-enoyl-sn-glycerol 3-phosphate O-acyltransferase (n-C14:1) (EC 2.3.1.51), encoded by k141_44_177.
- CTP + H+ + 1,2-ditetradec-7-enoyl-sn-glycerol 3-phosphate -> CDP-1,2-ditetradec-7-enoylglycerol + Diphosphate in the cytosol. CDP-diacylglycerol synthetase (n-C14:1) (EC 2.7.7.41), encoded by k141_65_79.
- CDP-1,2-ditetradec-7-enoylglycerol + Glycerol 3-phosphate -> CMP + H+ + Phosphatidylglycerophosphate (ditetradec-7-enoyl, n-C14:1) in the cytosol. Phosphatidylglycerol synthase (n-C14:1), no gene assigned.
- H+ + Cis-hexadec-9-enoyl-[acyl-carrier protein] (n-C16:1) + Phosphate -> Acyl carrier protein + Hexadecanoyl-phosphate (n-C16:1) in the cytosol. Acyl-(acyl carrier protein):phosphate acyltransferase (C16:1), encoded by k141_66_480 or (k141_14_9 and k141_66_480).
- Glycerol 3-phosphate + Hexadecanoyl-phosphate (n-C16:1) -> 1-hexadec-9-enoyl-sn-glycerol 3-phosphate + H+ + Phosphate in the cytosol. Acyl-phosphate:glycerol-3-phosphate acyltransferase (C16:1), encoded by k141_35_58.
- 1-hexadec-9-enoyl-sn-glycerol 3-phosphate + Cis-hexadec-9-enoyl-[acyl-carrier protein] (n-C16:1) -> Acyl carrier protein + 1,2-dihexadec-9-enoyl-sn-glycerol 3-phosphate in the cytosol. 1-hexadec-7-enoyl-sn-glycerol 3-phosphate O-acyltransferase (n-C16:1) (EC 2.3.1.51), encoded by k141_44_177.
- CTP + H+ + 1,2-dihexadec-9-enoyl-sn-glycerol 3-phosphate -> CDP-1,2-dihexadec-9-enoylglycerol + Diphosphate in the cytosol. CDP-diacylglycerol synthetase (n-C16:1) (EC 2.7.7.41), encoded by k141_65_79.
- CDP-1,2-dihexadec-9-enoylglycerol + Glycerol 3-phosphate -> CMP + H+ + Phosphatidylglycerophosphate (dihexadec-9-enoyl, n-C16:1) in the cytosol. Phosphatidylglycerol synthase (n-C16:1) (EC 2.7.8.5), no gene assigned.
- 1,2-Diacyl-sn-glycerol (ditetradecanoyl, n-C14:0) + ATP -> ADP + H+ + 1,2-ditetradecanoyl-sn-glycerol 3-phosphate in the cytosol. Diacylglycerol kinase (n-C14:0), no gene assigned.
- CTP + H+ + 1,2-ditetradecanoyl-sn-glycerol 3-phosphate -> CDP-1,2-ditetradecanoylglycerol + Diphosphate in the cytosol. CDP-diacylglycerol synthetase (n-C14:0) (EC 2.7.7.41), encoded by k141_65_79.
- CDP-1,2-ditetradecanoylglycerol + Glycerol 3-phosphate -> CMP + H+ + Phosphatidylglycerophosphate (ditetradecanoyl, n-C14:0) in the cytosol. Phosphatidylglycerol synthase (n-C14:0), no gene assigned.
- H2O + Phosphatidylglycerophosphate (ditetradecanoyl, n-C14:0) -> Phosphatidylglycerol (ditetradecanoyl, n-C14:0) + Phosphate in the cytosol. Phosphatidylglycerol phosphate phosphatase (n-C14:0), no gene assigned.
- 1,2-Diacyl-sn-glycerol (dihexadecanoyl, n-C16:0) + ATP -> ADP + H+ + 1,2-dihexadecanoyl-sn-glycerol 3-phosphate in the cytosol. Diacylglycerol kinase (n-C16:0) (EC 2.7.1.107), encoded by k141_35_43.
- CTP + H+ + 1,2-dihexadecanoyl-sn-glycerol 3-phosphate -> CDP-1,2-dihexadecanoylglycerol + Diphosphate in the cytosol. CDP-diacylglycerol synthetase (n-C16:0) (EC 2.7.7.41), encoded by k141_65_79.
- CDP-1,2-dihexadecanoylglycerol + Glycerol 3-phosphate -> CMP + H+ + Phosphatidylglycerophosphate (dihexadecanoyl, n-C16:0) in the cytosol. Phosphatidylglycerol synthase (n-C16:0) (EC 2.7.8.5), no gene assigned.
- 1,2-Diacyl-sn-glycerol (dioctadecanoyl, n-C18:0) + ATP -> ADP + H+ + 1,2-dioctadecanoyl-sn-glycerol 3-phosphate in the cytosol. Diacylglycerol kinase (n-C18:0), no gene assigned.
- CTP + H+ + 1,2-dioctadecanoyl-sn-glycerol 3-phosphate -> CDP-1,2-dioctadecanoylglycerol + Diphosphate in the cytosol. CDP-diacylglycerol synthetase (n-C18:0) (EC 2.7.7.41), encoded by k141_65_79.
- CDP-1,2-dioctadecanoylglycerol + Glycerol 3-phosphate -> CMP + H+ + Phosphatidylglycerophosphate (dioctadecanoyl, n-C18:0) in the cytosol. Phosphatidylglycerol synthase (n-C18:0) (EC 2.7.8.5), no gene assigned.
- 1,2-Diacyl-sn-glycerol (dioctadec-11-enoyl, n-C18:1) + ATP -> ADP + H+ + 1,2-dioctadec-11-enoyl-sn-glycerol 3-phosphate in the cytosol. Diacylglycerol kinase (n-C18:1), no gene assigned.
- CTP + H+ + 1,2-dioctadec-11-enoyl-sn-glycerol 3-phosphate -> CDP-1,2-dioctadec-11-enoylglycerol + Diphosphate in the cytosol. CDP-diacylglycerol synthetase (n-C18:1) (EC 2.7.7.41), encoded by k141_65_79.
- CDP-1,2-dioctadec-11-enoylglycerol + Glycerol 3-phosphate -> CMP + H+ + Phosphatidylglycerophosphate (dioctadec-11-enoyl, n-C18:1) in the cytosol. Phosphatidylglycerol synthase (n-C18:1) (EC 2.7.8.5), no gene assigned.
- H2O + Phosphatidylglycerophosphate (didodecanoyl, n-C12:0) -> Phosphatidylglycerol (didodecanoyl, n-C12:0) + Phosphate in the periplasm. Phosphatidylglycerol phosphate phosphatase (periplasm, n-C14:0) (EC 3.1.3.27), no gene assigned.
- 2 Phosphatidylglycerol (didodecanoyl, n-C12:0) <-> Cardiolipin (tetradodecanoyl, n-C12:0) + Glycerol in the periplasm. Cardiolipin synthase (periplasmic, n-C12:0), encoded by k141_50_163 or k141_66_379.
- Cardiolipin (tetradodecanoyl, n-C12:0) + H2O -> H+ + 1,2-didodecanoyl-sn-glycerol 3-phosphate + Phosphatidylglycerol (didodecanoyl, n-C12:0) in the periplasm. Cardiolipin hydrolase (periplasm, n-C12:0), no gene assigned.
- H2O + 1,2-didodecanoyl-sn-glycerol 3-phosphate -> 1-dodecanoyl-sn-glycerol 3-phosphate + Dodecanoate (n-C12:0) + H+ in the periplasm. Phospholipase A2 (phosphatidate, n-C12:0) (periplasm) (EC 3.1.1.4), no gene assigned.
- 1-dodecanoyl-sn-glycerol 3-phosphate + H2O -> Dodecanoate (n-C12:0) + Glycerol 3-phosphate + H+ in the periplasm. Lysophospholipase L1 (2-acylglycerophosphotidate, n-C12:0) (periplasm) (EC 3.1.1.5), no gene assigned.
- H2O + Phosphatidylglycerol (didodecanoyl, n-C12:0) -> 2-Acyl-sn-glycero-3-phosphoglycerol (n-C12:0) + Dodecanoate (n-C12:0) + H+ in the periplasm. Phospholipase A1 (phosphatidylglycerol, n-C12:0) (periplasm), no gene assigned.
- 2 Phosphatidylglycerol (ditetradecanoyl, n-C14:0) <-> Cardiolipin (tetratetradecanoyl, n-C14:0) + Glycerol in the periplasm. Cardiolipin synthase (periplasmic, n-C14:0), encoded by k141_50_163 or k141_66_379.
- Cardiolipin (tetratetradecanoyl, n-C14:0) + H2O -> H+ + 1,2-ditetradecanoyl-sn-glycerol 3-phosphate + Phosphatidylglycerol (ditetradecanoyl, n-C14:0) in the periplasm. Cardiolipin hydrolase (periplasm, n-C14:0), no gene assigned.
- H2O + 1,2-ditetradecanoyl-sn-glycerol 3-phosphate -> 1,2-Diacyl-sn-glycerol (ditetradecanoyl, n-C14:0) + Phosphate in the periplasm. Phosphatidate phosphatase (periplasmic, n-C14:0), no gene assigned.
- 2 Phosphatidylglycerol (ditetradec-7-enoyl, n-C14:1) <-> Cardiolipin (tetratetradec-7-enoyl, n-C14:1) + Glycerol in the periplasm. Cardiolipin synthase (periplasmic, n-C14:1), encoded by k141_50_163 or k141_66_379.
- Cardiolipin (tetratetradec-7-enoyl, n-C14:1) + H2O -> H+ + 1,2-ditetradec-7-enoyl-sn-glycerol 3-phosphate + Phosphatidylglycerol (ditetradec-7-enoyl, n-C14:1) in the periplasm. Cardiolipin hydrolase (periplasm, n-C14:1), no gene assigned.
- H2O + 1,2-ditetradec-7-enoyl-sn-glycerol 3-phosphate -> 1-tetradec-7-enoyl-sn-glycerol 3-phosphate + H+ + Tetradecenoate (n-C14:1) in the periplasm. Phospholipase A2 (phosphatidate, n-C14:1) (periplasm) (EC 3.1.1.4), no gene assigned.
- 1-tetradec-7-enoyl-sn-glycerol 3-phosphate + H2O -> Glycerol 3-phosphate + H+ + Tetradecenoate (n-C14:1) in the periplasm. Lysophospholipase L1 (2-acylglycerophosphotidate, n-C14:1) (periplasm) (EC 3.1.1.5), no gene assigned.
- H2O + Phosphatidylglycerol (ditetradec-7-enoyl, n-C14:1) -> 2-Acyl-sn-glycero-3-phosphoglycerol (n-C14:1) + H+ + Tetradecenoate (n-C14:1) in the periplasm. Phospholipase A1 (phosphatidylglycerol, n-C14:1) (periplasm), no gene assigned.
- 2 Phosphatidylglycerol (dihexadecanoyl, n-C16:0) <-> Cardiolipin (tetrahexadecanoyl, n-C16:0) + Glycerol in the periplasm. Cardiolipin synthase (periplasmic, n-C16:0), encoded by k141_50_163 or k141_66_379.
- Cardiolipin (tetrahexadecanoyl, n-C16:0) + H2O -> H+ + 1,2-dihexadecanoyl-sn-glycerol 3-phosphate + Phosphatidylglycerol (dihexadecanoyl, n-C16:0) in the periplasm. Cardiolipin hydrolase (periplasm, n-C16:0), no gene assigned.
- H2O + 1,2-dihexadecanoyl-sn-glycerol 3-phosphate -> 1,2-Diacyl-sn-glycerol (dihexadecanoyl, n-C16:0) + Phosphate in the periplasm. Phosphatidate phosphatase (periplasmic, n-C16:0) (EC 3.1.3.4), no gene assigned.
- H2O + Phosphatidylglycerol (dihexadecanoyl, n-C16:0) -> 2-Acyl-sn-glycero-3-phosphoglycerol (n-C16:0) + H+ + Hexadecanoate (n-C16:0) in the periplasm. Phospholipase A1 (phosphatidylglycerol, n-C16:0) (periplasm), no gene assigned.
- 2 Phosphatidylglycerol (dihexadec-9-enoyl, n-C16:1) <-> Cardiolipin (tetrahexadec-9-enoyl, n-C16:1) + Glycerol in the periplasm. Cardiolipin synthase (periplasmic, n-C16:1), encoded by k141_50_163 or k141_66_379.
- Cardiolipin (tetrahexadec-9-enoyl, n-C16:1) + H2O -> H+ + 1,2-dihexadec-9-enoyl-sn-glycerol 3-phosphate + Phosphatidylglycerol (dihexadec-9-enoyl, n-C16:1) in the periplasm. Cardiolipin hydrolase (periplasm, n-C16:1), no gene assigned.
- H2O + 1,2-dihexadec-9-enoyl-sn-glycerol 3-phosphate -> 1-hexadec-9-enoyl-sn-glycerol 3-phosphate + H+ + Hexadecenoate (n-C16:1) in the periplasm. Phospholipase A2 (phosphatidate, n-C16:1) (periplasm), no gene assigned.
- 1-hexadec-9-enoyl-sn-glycerol 3-phosphate + H2O -> Glycerol 3-phosphate + H+ + Hexadecenoate (n-C16:1) in the periplasm. Lysophospholipase L1 (2-acylglycerophosphotidate, n-C16:1) (periplasm), no gene assigned.
- H2O + Phosphatidylglycerol (dihexadec-9-enoyl, n-C16:1) -> 2-Acyl-sn-glycero-3-phosphoglycerol (n-C16:1) + H+ + Hexadecenoate (n-C16:1) in the periplasm. Phospholipase A1 (phosphatidylglycerol, n-C16:1) (periplasm), no gene assigned.
- 2 Phosphatidylglycerol (dioctadecanoyl, n-C18:0) <-> Cardiolipin (tetraoctadecanoyl, n-C18:0) + Glycerol in the periplasm. Cardiolipin synthase (periplasmic, n-C18:0), encoded by k141_50_163 or k141_66_379.
- Cardiolipin (tetraoctadecanoyl, n-C18:0) + H2O -> H+ + 1,2-dioctadecanoyl-sn-glycerol 3-phosphate + Phosphatidylglycerol (dioctadecanoyl, n-C18:0) in the periplasm. Cardiolipin hydrolase (periplasm, n-C18:0), no gene assigned.
- H2O + 1,2-dioctadecanoyl-sn-glycerol 3-phosphate -> 1,2-Diacyl-sn-glycerol (dioctadecanoyl, n-C18:0) + Phosphate in the periplasm. Phosphatidate phosphatase (periplasmic, n-C18:0), no gene assigned.
- H2O + Phosphatidylglycerol (dioctadecanoyl, n-C18:0) -> 2-Acyl-sn-glycero-3-phosphoglycerol (n-C18:0) + H+ + Octadecanoate (n-C18:0) in the periplasm. Phospholipase A1 (phosphatidylglycerol, n-C18:0) (periplasm), no gene assigned.
- 2 Phosphatidylglycerol (dioctadec-11-enoyl, n-C18:1) <-> Cardiolipin (tetraoctadec-11-enoyl, n-C18:1) + Glycerol in the periplasm. Cardiolipin synthase (periplasmic, n-C18:1), encoded by k141_50_163 or k141_66_379.
- Cardiolipin (tetraoctadec-11-enoyl, n-C18:1) + H2O -> H+ + 1,2-dioctadec-11-enoyl-sn-glycerol 3-phosphate + Phosphatidylglycerol (dioctadec-11-enoyl, n-C18:1) in the periplasm. Cardiolipin hydrolase (periplasm, n-C18:1), no gene assigned.
- H2O + 1,2-dioctadec-11-enoyl-sn-glycerol 3-phosphate -> 1,2-Diacyl-sn-glycerol (dioctadec-11-enoyl, n-C18:1) + Phosphate in the periplasm. Phosphatidate phosphatase (periplasmic, n-C18:1), no gene assigned.
- H2O + Phosphatidylglycerol (dioctadec-11-enoyl, n-C18:1) -> 2-Acyl-sn-glycero-3-phosphoglycerol (n-C18:1) + H+ + Octadecenoate (n-C18:1) in the periplasm. Phospholipase A1 (phosphatidylglycerol, n-C18:1) (periplasm), no gene assigned.
- H2O + Phosphatidylglycerophosphate (ditetradecanoyl, n-C14:0) -> Phosphatidylglycerol (ditetradecanoyl, n-C14:0) + Phosphate in the periplasm. Phosphatidylglycerol phosphate phosphatase (periplasm, n-C14:0), no gene assigned.
- H2O + Phosphatidylglycerophosphate (ditetradec-7-enoyl, n-C14:1) -> Phosphatidylglycerol (ditetradec-7-enoyl, n-C14:1) + Phosphate in the periplasm. Phosphatidylglycerol phosphate phosphatase (periplasm, n-C14:1), no gene assigned.
- H2O + Phosphatidylglycerophosphate (dihexadecanoyl, n-C16:0) -> Phosphatidylglycerol (dihexadecanoyl, n-C16:0) + Phosphate in the periplasm. Phosphatidylglycerol phosphate phosphatase (periplasm, n-C16:0) (EC 3.1.3.27), no gene assigned.
- H2O + Phosphatidylglycerophosphate (dihexadec-9-enoyl, n-C16:1) -> Phosphatidylglycerol (dihexadec-9-enoyl, n-C16:1) + Phosphate in the periplasm. Phosphatidylglycerol phosphate phosphatase (periplasm, n-C16:1) (EC 3.1.3.27), no gene assigned.
- H2O + Phosphatidylglycerophosphate (dioctadecanoyl, n-C18:0) -> Phosphatidylglycerol (dioctadecanoyl, n-C18:0) + Phosphate in the periplasm. Phosphatidylglycerol phosphate phosphatase (periplasm, n-C18:0) (EC 3.1.3.27), no gene assigned.
- H2O + Phosphatidylglycerophosphate (dioctadec-11-enoyl, n-C18:1) -> Phosphatidylglycerol (dioctadec-11-enoyl, n-C18:1) + Phosphate in the periplasm. Phosphatidylglycerol phosphate phosphatase (periplasm, n-C18:1) (EC 3.1.3.27), no gene assigned.
- H2O + Phosphatidylethanolamine (didodecanoyl, n-C12:0) -> 2-Acyl-sn-glycero-3-phosphoethanolamine (n-C12:0) + Dodecanoate (n-C12:0) + H+ in the periplasm. Phospholipase A1 (phosphatidylethanolamine, n-C12:0) (periplasm), no gene assigned.
- H2O + Phosphatidylethanolamine (ditetradecanoyl, n-C14:0) -> 2-Acyl-sn-glycero-3-phosphoethanolamine (n-C14:0) + H+ + Tetradecanoate (n-C14:0) in the periplasm. Phospholipase A1 (phosphatidylethanolamine, n-C14:0) (periplasm), no gene assigned.
- H2O + Phosphatidylethanolamine (ditetradec-7-enoyl, n-C14:1) -> 2-Acyl-sn-glycero-3-phosphoethanolamine (n-C14:1) + H+ + Tetradecenoate (n-C14:1) in the periplasm. Phospholipase A1 (phosphatidylethanolamine, n-C14:1) (periplasm), no gene assigned.
- H2O + Phosphatidylethanolamine (dihexadecanoyl, n-C16:0) -> 2-Acyl-sn-glycero-3-phosphoethanolamine (n-C16:0) + H+ + Hexadecanoate (n-C16:0) in the periplasm. Phospholipase A1 (phosphatidylethanolamine, n-C16:0) (periplasm) (EC 3.1.1.32), no gene assigned.
- H2O + Phosphatidylethanolamine (dihexadec-9enoyl, n-C16:1) -> 2-Acyl-sn-glycero-3-phosphoethanolamine (n-C16:1) + H+ + Hexadecenoate (n-C16:1) in the periplasm. Phospholipase A1 (phosphatidylethanolamine, n-C16:1) (periplasm), no gene assigned.
- H2O + Phosphatidylethanolamine (dioctadecanoyl, n-C18:0) -> 2-Acyl-sn-glycero-3-phosphoethanolamine (n-C18:0) + H+ + Octadecanoate (n-C18:0) in the periplasm. Phospholipase A1 (phosphatidylethanolamine, n-C18:0) (periplasm) (EC 3.1.1.32), no gene assigned.
- H2O + Phosphatidylethanolamine (dioctadec-11-enoyl, n-C18:1) -> 2-Acyl-sn-glycero-3-phosphoethanolamine (n-C18:1) + H+ + Octadecenoate (n-C18:1) in the periplasm. Phospholipase A1 (phosphatidylethanolamine, n-C18:1) (periplasm), no gene assigned.
- Dodecanoyl-ACP (n-C12:0ACP) + Glycerol 3-phosphate -> 1-dodecanoyl-sn-glycerol 3-phosphate + Acyl carrier protein in the cytosol. Glycerol-3-phosphate acyltransferase (C12:0) (EC 2.3.1.15), encoded by k141_14_9 or k141_66_480.
- Glycerol 3-phosphate + Cis-tetradec-7-enoyl-[acyl-carrier protein] (n-C14:1) -> 1-tetradec-7-enoyl-sn-glycerol 3-phosphate + Acyl carrier protein in the cytosol. Glycerol-3-phosphate acyltransferase (C14:1) (EC 2.3.1.15), encoded by k141_14_9.
- Glycerol 3-phosphate + Cis-hexadec-9-enoyl-[acyl-carrier protein] (n-C16:1) -> 1-hexadec-9-enoyl-sn-glycerol 3-phosphate + Acyl carrier protein in the cytosol. Glycerol-3-phosphate acyltransferase (C16:1) (EC 2.3.1.15), encoded by k141_14_9 or k141_35_58 or k141_66_480.
- Dihydroxyacetone phosphate + H+ + Nicotinamide adenine dinucleotide - reduced <-> Glycerol 3-phosphate + Nicotinamide adenine dinucleotide in the cytosol. Glycerol 3 phosphate dehydrogenase  NAD (EC 1.1.1.8, 1.1.1.94), encoded by k141_0_208.
- Glycerol 3-phosphate + Menaquinone 7 -> Dihydroxyacetone phosphate + Menaquinol 7 in the cytosol. Glycerol 3 phosphate dehydrogenase  menaquinone 7, encoded by k141_65_10.